One subsystem of EMBL GEMs Lachnoanaerobaculum saburreum DSM 3986, a genome-scale metabolic model of Lachnoanaerobaculum saburreum DSM 3986: 9 reactions and 8 genes.
The model file names no subsystems; reactions are grouped by the subsystem or pathway that their identifiers have in BiGG, VMH, KEGG or MetaCyc, so a group may be only a fragment of its pathway.

1. Formate-tetrahydrofolate ligase, EC 6.3.4.3
   ATP + Formate + 5,6,7,8-Tetrahydrofolate -> 10-Formyltetrahydrofolate + ADP + Phosphate  (cytosol)
   Genes: WP_040461720.1

2. Methenyltetrahydrofolate cyclohydrolase, EC 3.5.4.9
   H2O + 5,10-Methenyltetrahydrofolate <-> 10-Formyltetrahydrofolate + H+  (cytosol)
   Genes: WP_008751284.1 or WP_008751285.1 or WP_040461720.1

3. Glycolaldehyde dehydrogenase, EC 1.2.1.21
   Glycolaldehyde + H2O + NAD+ -> Glycolate + 2 H+ + NADH  (cytosol)
   Genes: WP_040461491.1

4. Methylenetetrahydrofolate dehydrogenase (NADP), EC 1.5.1.5
   5,10-Methylenetetrahydrofolate + NADP+ <-> 5,10-Methenyltetrahydrofolate + NADPH  (cytosol)
   Genes: WP_008751285.1

5. Tetrahydrofolate aminomethyltransferase, EC 2.1.2.10
   H2O + 5,10-Methenyltetrahydrofolate -> 5-Formyltetrahydrofolate + H+  (cytosol)
   Genes: WP_008750822.1

6. 5 formethyltetrahydrofolate cyclo ligase, EC 6.3.3.2
   5-Formyltetrahydrofolate + ATP -> ADP + 5,10-Methenyltetrahydrofolate + Phosphate  (cytosol)
   Genes: WP_008751176.1

7. 5 10 methylenetetrahydrofolatereductase  NADPH, EC 1.5.1.20
   2 H+ + 5,10-Methylenetetrahydrofolate + NADPH -> 5-Methyltetrahydrofolate + NADP+  (cytosol)
   Genes: WP_008751858.1

8. Dihydrofolate reductase
   7,8-Dihydrofolate + NADP+ <-> NADPH + Folate  (cytosol)
   Genes: WP_008751735.1

9. Folate reductase, EC 1.5.1.3
   NADPH + Folate -> 7,8-Dihydrofolate + NADP+  (cytosol)
   Genes: WP_008751735.1

Genes: WP_008751735.1, WP_008751176.1, WP_040461720.1, WP_040461491.1, WP_008751284.1, WP_008751285.1, WP_008751858.1, WP_008750822.1

Subsystem: Folate Metabolism